AGORA2 Leptotrichia wadei KA00185, a genome-scale metabolic model of Leptotrichia wadei KA00185: subsystems with one or two reactions
Reactions are grouped by the subsystem they have in other AGORA2 strains.

- D-ribulose 5-phosphate(2-) ⇌ D-Arabinose 5-phosphate in the cytoplasm. arabinose-5-phosphate isomerase (EC 5.3.1.13), encoded by HMPREF3180_RS06555.
Subsystem: Pentose and glucuronate interconversions

- acyl carrier protein + Acetyl-CoA ⇌ Acetyl-ACP + CoA in the cytoplasm. Acetyl Coenzyme A Acp Transacylase (EC 2.3.1.38), encoded by HMPREF3180_RS06855 and HMPREF3180_RS09765.
- acyl carrier protein + Malonyl-CoA ⇌ CoA + Malonyl-[acyl-carrier protein] in the cytoplasm. Malonyl Coenzyme A-Acp Transacylase (EC 2.3.1.85), encoded by HMPREF3180_RS06845.
Subsystem: Fatty acid oxidation

- L-cysteinylglycine + H2O → L-cysteine + Glycine in the cytoplasm. Alanyl Aminopeptidase (Cys-Gly) (EC 3.4.11.1, 3.4.11.2, 3.4.11.23, 3.4.13.-, 3.4.13.18), encoded by HMPREF3180_RS01430 or HMPREF3180_RS01870 or HMPREF3180_RS03080.
- L-cysteinylglycine + L-glutamate → Reduced glutathione + H2O in the cytoplasm. Gamma-glutamyltransferase (EC 2.3.2.2), no gene assigned.
Subsystem: Glutathione metabolism

- Holocarboxylase (biotin covalent bound to Lys residue of apoC) + ATP + Bicarbonate → ADP + Carboxybiotin-carboxyl-carrier protein + H+ + phosphate in the cytoplasm. biotin-carboxyl-carrier-protein:carbon-dioxide ligase (ADP-forming), encoded by HMPREF3180_RS02165 and HMPREF3180_RS05165 and unknown genes.
- S-Adenosyl-L-methionine + Dethiobiotin + Sulfur → Biotin + 5-Deoxyadenosine + H+ + L-methionine in the cytoplasm. Biotin synthase (EC 2.8.1.6), encoded by HMPREF3180_RS03110.
Subsystem: Biotin metabolism

- 2-Carboxy-2,5-dihydro-5-oxofuran-2-acetate + H+ → 5-Oxo-4,5-dihydrofuran-2-acetate + CO2 in the cytoplasm. 4-carboxymuconolactone decarboxylase (EC 4.1.1.44), encoded by HMPREF3180_RS09565.
Subsystem: Benzoate degradation

- 6,7-dihydrobiopterin + H+ + NADH → NAD+ + 5,6,7,8-tetrahydrobiopterin in the cytoplasm. 6, 7-Dihydropteridine Reductase (EC 1.5.1.34), encoded by HMPREF3180_RS07210 or HMPREF3180_RS07215.
- 6,7-dihydrobiopterin + H+ + NADPH → NADP+ + 5,6,7,8-tetrahydrobiopterin in the cytoplasm. NADPH:6, 7-Dihydropteridine Oxidoreductase Ec:1.5.1.34, encoded by HMPREF3180_RS07215 or HMPREF3180_RS07210.
Subsystem: Tetrahydrobiopterin metabolism

- dTTP + D-Glucose 1-phosphate + H+ → dTDP-glucose(2-) + Diphosphate in the cytoplasm. Glucose-1-Phosphate Thymidylyltransferase (EC 2.7.7.24), encoded by HMPREF3180_RS09445.
- dTDP-glucose(2-) → dTDP-4-dehydro-6-deoxy-alpha-D-glucose(2-) + H2O in the cytoplasm. DTDPglucose 4, 6-Dehydratase (EC 4.2.1.46), encoded by HMPREF3180_RS03230.
Subsystem: Nucleotide sugar metabolism

- L-Glutamyl-tRNA(Glu) + H+ + NADPH → L-Glutamate 1-semialdehyde + NADP+ + tRNA (Glu) in the cytoplasm. glutamyl-tRNA reductase (EC 1.2.1.70), encoded by HMPREF3180_RS09135.
- ATP + L-glutamate + tRNA (Glu) → AMP + L-Glutamyl-tRNA(Glu) + Diphosphate in the cytoplasm. Glutamyl-tRNA synthetase (EC 6.1.1.17), encoded by HMPREF3180_RS07260.
Subsystem: tRNA Charging

- CO2 + H2O ⇌ H+ + Bicarbonate in the cytoplasm. Carboxylic Acid Dissociation (EC 4.2.1.1), no gene assigned.
Subsystem: Miscellaneous

- H+ + Oxaloacetate → CO2 + Pyruvate in the cytoplasm. Oxaloacetate Decarboxylase (EC 1.1.1.38, 1.1.1.40, 4.1.1.-, 4.1.1.3), encoded by HMPREF3180_RS06635.
Subsystem: Unassigned

- 2-phosphonatoglycolate(3-) + H2O → glycolate + phosphate in the cytoplasm. Phosphoglycolate Phosphatase (EC 3.1.3.18), encoded by HMPREF3180_RS05215.
Subsystem: Glyoxylate and dicarboxylate metabolism

- H2O + Diphosphate → H+ + 2 phosphate in the cytoplasm. Inorganic Diphosphatase (EC 3.6.1.1), encoded by HMPREF3180_RS01985.
Subsystem: Oxidative phosphorylation

- H2O + Raffinose → D-Fructose + Melibiose in the cytoplasm. raffinose hydrolyzing enzyme (EC 3.2.1.26), encoded by HMPREF3180_RS02605.
Subsystem: Plant polysaccharide degradation

- ATP + Lipoate ⇌ lipoyl-AMP(1-) + Diphosphate in the cytoplasm. RE1944 (EC 2.3.1.65), encoded by HMPREF3180_RS03915.
Subsystem: Lipoate metabolism

- 2 H+ + 2 superoxide → Hydrogen peroxide + O2 in the cytoplasm. Superoxide Dismutase (EC 1.15.1.1), encoded by HMPREF3180_RS05340.
- Hydrogen peroxide + Reduced thioredoxin → 2 H2O + Oxidized thioredoxin in the cytoplasm. hydrogen peroxide reductase (thioredoxin) (EC 1.11.1.7), encoded by HMPREF3180_RS05010 or HMPREF3180_RS00585 or HMPREF3180_RS03760 or HMPREF3180_RS09800.
Subsystem: ROS detoxification

- ATP + L-cysteine + 1-deoxy-D-xylulose 5-phosphate + L-tyrosine → 4-Hydroxy-benzyl alcohol + 4-Methyl-5-(2-phosphoethyl)-thiazole + L-alanine + AMP + CO2 + H2O + H+ + Diphosphate in the cytoplasm. thiazole phosphate synthesis, encoded by unknown genes and HMPREF3180_RS08845 and unknown genes.
- ATP + Thiamin → AMP + H+ + Thiamine diphosphate in the cytoplasm. Thiamin Pyrophosphokinase (Ec 2.7.6.2), encoded by HMPREF3180_RS04120.
Subsystem: Thiamine metabolism

- H2O + Peptide-L-methionine + Oxidized thioredoxin ⇌ Peptide-L-methionine (R)-S-oxide + Reduced thioredoxin in the cytoplasm. Peptide-methionine thioredoxin-disulfide S-oxidoreductase, encoded by HMPREF3180_RS07045 or HMPREF3180_RS06760.
Subsystem: Others